SRR9206015.asm1 (Gibbons-Lab/2021_microbiome_course_data): Transport of unknown mechanism
Organism: an organism or community that the file does not name
4 reactions and 1 gene.
The model file names no subsystems; reactions are grouped by the subsystem or pathway that their identifiers have in BiGG, VMH, KEGG or MetaCyc, so a group may be only a fragment of its pathway.

reaction | equation | compartment | EC | gene rule | PMID
Release of biotin across the basolatral membrane | Biotin [cytosol] <=> Biotin [extracellular space] | several | - | - | -
HAMt | Hydroxylamine [extracellular space] => Hydroxylamine [cytosol] | several | - | - | -
IBTOLt | Isobutanol [cytosol] => Isobutanol [extracellular space] | several | - | - | -
Inorganic phosphate exchange, diffusion | Phosphate [cytosol] => Phosphate [extracellular space] | several | - | k141_3488_49 | -